SRR9275499.asm1 (Gibbons-Lab/2021_microbiome_course_data): Pyrimidine metabolism
Organism: an organism or community that the file does not name
6 reactions and 4 genes.
The model file names no subsystems; reactions are grouped by the subsystem or pathway that their identifiers have in BiGG, VMH, KEGG or MetaCyc, so a group may be only a fragment of its pathway.

1. DCTP deaminase, EC 3.5.4.13
   CTP + H2O + H+ → Ammonium + UTP  (cytosol)
   Genes: k141_65_42

2. RNTR4_2
   Reduced FMN + UTP → DUTP + FMN C17H19N4O9P + H2O  (cytosol)
   Genes: k141_98_194

3. Dihydropyrimidinase, EC 3.5.2.2
   5,6-dihydrouracil + H2O → N-Carbamoyl-beta-alanine + H+  (cytosol)

4. Beta-ureidopropionase, EC 3.5.1.6
   N-Carbamoyl-beta-alanine + H2O + 2 H+ → Beta-Alanine + CO2 + Ammonium  (cytosol)
   Genes: k141_66_15

5. Pyruvate kinase(5), EC 2.7.1.40
   H+ + IDP + Phosphoenolpyruvate → ITP + Pyruvate  (cytosol)
   Genes: k141_97_15

6. RNTR3_2
   CTP + Reduced FMN → DCTP + FMN C17H19N4O9P + H2O  (cytosol)
   Genes: k141_98_194

Genes: k141_66_15, k141_65_42, k141_97_15, k141_98_194